# Cardiolipin Biosynthesis CL(10:0/10:0/16:1(9Z)/26:1(11Z)) (PW003575)

Organism: Saccharomyces cerevisiae S288C
Source: YMDB

## Proteins
Probable 1-acyl-sn-glycerol-3-phosphate acyltransferase (SLC1, YDL052C, P33333); Glycerol-3-phosphate O-acyltransferase 1 (GPT1, YBL011W, P32784); Glycerol-3-phosphate O-acyltransferase 2 (GPT2, YKR067W, P36148); Lysophospholipid acyltransferase (ALE1, YOR175C, Q08548); CDP-diacylglycerol--glycerol-3-phosphate 3-phosphatidyltransferase (PGS1, YCL004W, P25578); Phosphatidate cytidylyltransferase (CDS1, YBR029C, P38221); Cardiolipin synthase (CRD1, YDL142C, Q07560); Lipase 5 (TGL5, YOR081C, Q12043); Lipase 4 (TGL4, YKR089C, P36165); Phosphatidylglycerophosphatase GEP4, mitochondrial (GEP4, YHR100C, P38812); Taz1p (N1NWI7); Cld1p (N1P9W4); Mitochondrial distribution and morphology protein 35 (MDM35, YKL053C-A, O60200); Mitochondrial distribution and morphology protein 10 (MDM10, YAL010C, P18409); Maintenance of mitochondrial morphology protein 1 (MMM1, YLL006W, P41800); Mitochondrial distribution and morphology protein 34 (MDM34, YGL219C, P53083); Phosphatidate cytidylyltransferase, mitochondrial (TAM41, YGR046W, P53230); Protein UPS1, mitochondrial (UPS1, YLR193C, Q05776); Lysophosphatidic acid:oleoyl-CoA acyltransferase 1 (LOA1, YPR139C, Q06508); Mitochondrial distribution and morphology protein 12 (MDM12, YOL009C, Q92328)

## Metabolites
Coenzyme A; Glycerol 3-phosphate; Pyrophosphate; LPA(16:0/0:0); Cytidine triphosphate; Palmityl-CoA; Dihydroxyacetone phosphate; Cytidine monophosphate; NADPH; NADP; hexadec-2-enoyl-CoA; palmitoyl-CoA; hydron; water; phosphate; PA(16:0/16:1(9Z)); CL(10:0/10:0/16:1(9Z)/26:1(11Z)); 1-MLCL(0:0/10:0/10:0/16:1(9Z)); 2-MLCL(10:0/10:0/16:1(9Z)/0:0); CDP-DG(10:0/10:0); CDP-DG(16:1(9Z)/26:1(11Z)); PA(10:0/10:0); Glycerone phosphate; PG(10:0/10:0); PGP(10:0/10:0)

## Reactions of these enzymes among the pathway's metabolites
1. PA(10:0/10:0) + Hydrogen Ion + Cytidine triphosphate => Pyrophosphate + CDP-DG(10:0/10:0); enzyme: Phosphatidate cytidylyltransferase (CDS1), Phosphatidate cytidylyltransferase, mitochondrial (TAM41)
2. CDP-DG(10:0/10:0) + Glycerol 3-phosphate => PGP(10:0/10:0) + hydron + Cytidine monophosphate; enzyme: CDP-diacylglycerol--glycerol-3-phosphate 3-phosphatidyltransferase (PGS1)
3. PGP(10:0/10:0) + water => phosphate + PG(10:0/10:0); enzyme: Phosphatidylglycerophosphatase GEP4, mitochondrial (GEP4)
4. PG(10:0/10:0) + CDP-DG(16:1(9Z)/26:1(11Z)) => Cytidine monophosphate + Hydrogen Ion + CL(10:0/10:0/16:1(9Z)/26:1(11Z)); enzyme: Cardiolipin synthase (CRD1)
5. CL(10:0/10:0/16:1(9Z)/26:1(11Z)) => 1-MLCL(0:0/10:0/10:0/16:1(9Z)); enzyme: Cld1p (N1P9W4)
6. 2-MLCL(10:0/10:0/16:1(9Z)/0:0) => CL(10:0/10:0/16:1(9Z)/26:1(11Z)); enzyme: Taz1p (N1NWI7)